Anthocyanin biosynthesis in Lactiplantibacillus plantarum
Subsystem of Lactobacillus plantarum strain Nizo2806 (Tjmoutinho/Lactobacillus), a genome-scale metabolic model of Lactiplantibacillus plantarum. It holds 6 reactions and 1 gene.
The model file names no subsystems; reactions are grouped by the subsystem or pathway that their identifiers have in BiGG, VMH, KEGG or MetaCyc, so a group may be only a fragment of its pathway.

1. hydroxycinnamoyl-CoA:anthocyanidin 3,5-diglucoside 5-O-glucoside-6'''-O-hydroxycinnamoyltransferase, EC 2.3.1.153
   4-Coumaroyl-CoA + Pelargonin <=> CoA + Pelargonidin 3-O-beta-D-glucoside 5-O-(6-coumaroyl-beta-D-glucoside)  (cytosol)
   Genes: 1590_._218_._peg_._617

2. hydroxycinnamoyl-CoA:anthocyanidin 3,5-diglucoside 5-O-glucoside-6'''-O-hydroxycinnamoyltransferase, EC 2.3.1.153
   Caffeoyl-CoA + Cyanin <=> CoA + Cyanidin 3-glucoside 5-caffeoylglucoside  (cytosol)
   Genes: 1590_._218_._peg_._617

3. hydroxycinnamoyl-CoA:anthocyanidin 3,5-diglucoside 5-O-glucoside-6'''-O-hydroxycinnamoyltransferase, EC 2.3.1.153
   Caffeoyl-CoA + Delphin <=> CoA + Delphinidin 3-glucoside 5-caffoyl-glucoside  (cytosol)
   Genes: 1590_._218_._peg_._617

4. hydroxycinnamoyl-CoA:anthocyanidin 3,5-diglucoside 5-O-glucoside-6'''-O-hydroxycinnamoyltransferase, EC 2.3.1.153
   4-Coumaroyl-CoA + Delphin <=> CoA + Delphinidin 3-O-beta-D-glucoside 5-O-(6-coumaroyl-beta-D-glucoside)  (cytosol)
   Genes: 1590_._218_._peg_._617

5. hydroxycinnamoyl-CoA:anthocyanidin 3,5-diglucoside 5-O-glucoside-6'''-O-hydroxycinnamoyltransferase, EC 2.3.1.153
   Caffeoyl-CoA + Pelargonin <=> CoA + Pelargonidin 3-glucoside 5-caffeoylglucoside  (cytosol)
   Genes: 1590_._218_._peg_._617

6. hydroxycinnamoyl-CoA:anthocyanidin 3,5-diglucoside 5-O-glucoside-6'''-O-hydroxycinnamoyltransferase, EC 2.3.1.153
   4-Coumaroyl-CoA + Cyanin <=> CoA + Cyanidin 3-O-beta-D-glucoside 5-O-(6-coumaroyl-beta-D-glucoside)  (cytosol)
   Genes: 1590_._218_._peg_._617